Histidine metabolism in Secundilactobacillus odoratitofui DSM 19909 = JCM 15043
Subsystem of Lactobacillus odoratitofui DSM 19909 = JCM 15043 (Tjmoutinho/Lactobacillus), a genome-scale metabolic model of Secundilactobacillus odoratitofui DSM 19909 = JCM 15043. It holds 14 reactions and 16 genes.
The model file names no subsystems; reactions are grouped by the subsystem or pathway that their identifiers have in BiGG, VMH, KEGG or MetaCyc, so a group may be only a fragment of its pathway.

1. 5-Amino-2-oxopentanoate:2-oxoglutarate aminotransferase (rxn02320_c), EC 2.6.1.9
   2-Oxoglutarate + L-histidinol-phosphate <=> L-Glutamate + imidazole acetol-phosphate  (cytosol)
   Genes: 1423776_._3_._peg_._3648

2. N-Formimino-L-glutamate formiminohydrolase (rxn01639_c), EC 3.5.3.8
   L-Glutamate + Formamide => H2O + N-Formimino-L-glutamate  (cytosol)
   Genes: 1423776_._3_._peg_._813

3. 5-Formiminotetrahydrofolate:L-glutamate N-formiminotransferase (rxn01641_c), EC 2.1.2.5
   L-Glutamate + 5-Formiminotetrahydrofolate <=> Tetrahydrofolate + N-Formimino-L-glutamate  (cytosol)
   Genes: 1423776_._3_._peg_._1239 or 1423776_._3_._peg_._1240

4. L-Histidinol-phosphate phosphohydrolase (rxn02160_c), EC 3.1.3.15
   H2O + L-histidinol-phosphate => Phosphate + L-Histidinol  (cytosol)
   Genes: 1423776_._3_._peg_._3629

5. L-Histidinol:NAD+ oxidoreductase (rxn02159_c), EC 1.1.1.23
   NAD + L-Histidinol <=> NADH + H+ + L-Histidinal  (cytosol)
   Genes: (1423776_._3_._peg_._3638 or 1423776_._3_._peg_._3639) or (1423776_._3_._peg_._3638 or 1423776_._3_._peg_._3639)

6. L-Histidinal:NAD+ oxidoreductase (rxn00863_c), EC 1.1.1.23
   H2O + NAD + L-Histidinal => NADH + 2 H+ + L-Histidine  (cytosol)
   Genes: (1423776_._3_._peg_._3638 or 1423776_._3_._peg_._3639) or (1423776_._3_._peg_._3638 or 1423776_._3_._peg_._3639)

7. beta-Alanyl-N(pai)-methyl-L-histidine hydrolase (rxn02353_c), EC 3.4.13.20, 3.4.13.5
   H2O + Anserine <=> beta-Alanine + 1-Methylhistidine  (cytosol)
   Genes: 1423776_._3_._peg_._2721

8. rxn02942 (rxn02942_c), EC 3.5.2.-
   N-Formimino-L-aspartate <=> H2O + Imidazolone acetate  (cytosol)
   Genes: 1423776_._3_._peg_._2466

9. N-Formyl-L-aspartate amidohydrolase (rxn00376_c), EC 3.5.1.15, 3.5.1.8
   H2O + N-Formyl-L-aspartate <=> L-Aspartate + Formate  (cytosol)
   Genes: 1423776_._3_._peg_._1759 or 1423776_._3_._peg_._1760

10. Phosphoribosyl-ATP pyrophosphohydrolase (rxn02834_c), EC 3.6.1.31
   H2O + Phosphoribosyl-ATP => PPi + 2 H+ + Phosphoribosyl-AMP  (cytosol)
   Genes: 1423776_._3_._peg_._3646

11. 1-(5-phospho-D-ribosyl)-AMP 1,6-hydrolase (rxn02835_c), EC 3.5.4.19
   H2O + Phosphoribosyl-AMP <=> phosphoribosylformiminoaicar-phosphate  (cytosol)
   Genes: 1423776_._3_._peg_._3646

12. N-(5'-Phospho-D-ribosylformimino)-5-amino-1- (5''-phospho-D-ribosyl)-4-imidazolecarboxamide ketol-isomerase (rxn03175_c), EC 5.3.1.16
   H+ + phosphoribosylformiminoaicar-phosphate <=> phosphoribulosylformimino-AICAR-phosphate  (cytosol)
   Genes: 1423776_._3_._peg_._3643

13. Imidazole-glycerol-3-phosphate synthase (rxn03135_c), EC 2.4.2.-, 4.1.3.-, 4.3.2.10
   L-Glutamine + phosphoribulosylformimino-AICAR-phosphate => L-Glutamate + 2 H+ + D-erythro-imidazol-glycerol-phosphate + AICAR  (cytosol)
   Genes: 1423776_._3_._peg_._3644

14. D-erythro-1-(Imidazol-4-yl)glycerol 3-phosphate hydro-lyase (rxn02473_c), EC 4.2.1.19
   D-erythro-imidazol-glycerol-phosphate => H2O + imidazole acetol-phosphate  (cytosol)
   Genes: 1423776_._3_._peg_._3640 or 1423776_._3_._peg_._1462